# Cardiolipin Biosynthesis CL(13:0/13:0/i-20:0/i-20:0) (SMP0303472, PW309115)

Organism: Mus musculus
Category: Metabolite Pathway / Metabolic
Propagated by homology from PW227165

## Reactions among these elements
1. Dihydroxyacetone phosphate + NADH => Glycerol 3-phosphate + NAD; catalyst: Glycerol-3-phosphate dehydrogenase [NAD(+)], cytoplasmic (Gpd1)

## Proteins
Glycerol-3-phosphate dehydrogenase [NAD(+)], cytoplasmic (Gpd1, P13707); Glycerol-3-phosphate dehydrogenase [NAD(+)], cytoplasmic (Gpd1, Q5DTS5); 1-Acyl-sn-glycerol-3-phosphate acyltransferase epsilon (Agpat5, Q9D1E8); 1-acyl-sn-glycerol-3-phosphate acyltransferase epsilon (Agpat5, Q8CGN6); Phosphatidate cytidylyltransferase 2 (Cds2, Q99L43); Phosphatidate cytidylyltransferase 2 (Cds2, Q6NSU1); CDP-diacylglycerol--glycerol-3-phosphate 3-phosphatidyltransferase, mitochondrial (Pgs1, Q8BHF7); CDP-diacylglycerol--glycerol-3-phosphate 3-phosphatidyltransferase, mitochondrial (Pgs1, Q8R4R7); Phosphatidylglycerophosphatase and protein-tyrosine phosphatase 1 (Ptpmt1, Q66GT5); Phosphatidylglycerophosphatase and protein-tyrosine phosphatase 1 (Ptpmt1, Q9D622); Glycerol-3-phosphate acyltransferase; Cardiolipin synthase

## Genes in the diagram
Gpam, Crls1

## Metabolites
CDP-DG(i-20:0/i-20:0); Coenzyme A; Cytidine monophosphate; Cytidine triphosphate; Dihydroxyacetone phosphate; Glycerol 3-phosphate; Hydrogen Ion; NAD; NADH; PG(16:0/16:0); Phosphate; Pyrophosphate; Tridecanoyl-CoA; Water

## Description
Cardiolipin (CL) is an important component of the inner mitochondrial membrane where it constitutes about 20% of the total lipid composition. It is essential for the optimal function of numerous enzymes that are involved in mitochondrial energy metabolism (Wikipedia). Cardiolipin biosynthesis occurs mainly in the mitochondria, but there also exists an alternative synthesis route for CDP-diacylglycerol that takes place in the endoplasmic reticulum. This second route may supplement this pathway. All membrane-localized enzymes are coloured dark green in the image. First, dihydroxyacetone phosphate (or glycerone phosphate) from glycolysis is used by the cytosolic enzyme glycerol-3-phosphate dehydrogenase [NAD(+)] to synthesize sn-glycerol 3-phosphate. Second, the mitochondrial outer membrane enzyme glycerol-3-phosphate acyltransferase esterifies an acyl-group to the sn-1 position of sn-glycerol 3-phosphate to form 1-acyl-sn-glycerol 3-phosphate (lysophosphatidic acid or LPA). Third, the enzyme 1-acyl-sn-glycerol-3-phosphate acyltransferase converts LPA into phosphatidic acid (PA or 1,2-diacyl-sn-glycerol 3-phosphate) by esterifying an acyl-group to the sn-2 position of the glycerol backbone. PA is then transferred to the inner mitochondrial membrane to continue cardiolipin synthesis. Fourth, magnesium-dependent phosphatidate cytidylyltransferase catalyzes the conversion of PA into CDP-diacylglycerol. Fifth, CDP-diacylglycerol--glycerol-3-phosphate 3-phosphatidyltransferase synthesizes phosphatidylglycerophosphate (PGP). Sixth, phosphatidylglycerophosphatase and protein-tyrosine phosphatase dephosphorylates PGP to form phosphatidylglycerol (PG). Last, cardiolipin synthase catalyzes the synthesis of cardiolipin by transferring a phosphatidyl group from a second CDP-diacylglycerol to PG. It requires a divalent metal cation cofactor.

## References
PMID 3027100, PMID 3755721, PMID 3015943, PMID 1721057, PMID 16682971, PMID 16141072